ModelinRefCondition_g1p (SystemsBioinformatics/cbmpy): Porphyrin and chlorophyll metabolism
Organism: an organism or community that the file does not name
19 reactions.
The model file names no subsystems; reactions are grouped by the subsystem or pathway that their identifiers have in BiGG, VMH, KEGG or MetaCyc, so a group may be only a fragment of its pathway.

1. precorrin-6A reductase, EC 1.3.1.54
   H+ + NADPH + Precorrin 6A → NADP+ + Precorrin 6B  (cytosol)

2. precorrin-6Y C5,15-methyltransferase (decarboxylating), EC 2.1.1.132
   2 S-Adenosyl-L-methionine + Precorrin 6B → 2 H+ + CO2 + 2 S-Adenosyl-L-homocysteine + Precorrin 8  (cytosol)

3. Hydrogenobyrinate  <=> Hydrogenobyrinate a,c diamide
   2 ATP + H2O + 2 L-Glutamine + Reduced ferredoxin + Hydrogenobyrinate → 2 ADP + H+ + Diphosphate + 2 L-Glutamate + Oxidized ferredoxin + Hydrogenobyrinate a,c diamide  (cytosol)

4. chlorophyll a synthase, EC 2.5.1.62
   H+ + Chlorophyllide a + Phytyl diphosphate → Diphosphate + Chlorophyll a  (cytosol)

5. precorrin-2 C20-methyltransferase, EC 2.1.1.130
   S-Adenosyl-L-methionine + dihydrosirohydrochlorin → H+ + S-Adenosyl-L-homocysteine + Precorrin 3 A  (cytosol)

6. Precorrin 3A + Oxygen <=> Precorrin 3B
   H+ + 0.5 O2 + Precorrin 3 A → Precorrin 3B  (cytosol)

7. precorrin-3B C17-methyltransferase, EC 2.1.1.131
   S-Adenosyl-L-methionine + Precorrin 3B → 3 H+ + S-Adenosyl-L-homocysteine + Precorrin 4  (cytosol)

8. precorrin-4 C11-methyltransferase, EC 2.1.1.133
   S-Adenosyl-L-methionine + Precorrin 4 → H+ + S-Adenosyl-L-homocysteine + Precorrin 5  (cytosol)

9. cob(I)yrinic acid a,c-diamide adenosyltransferase, EC 2.5.1.17
   ATP + H+ + Cob(I)yrinate a,c diamide → Adenosyl cobyrinate diamide + Inorganic triphosphate  (cytosol)

10. uroporphyrinogen decarboxylase (uroporphyrinogen I), EC 4.1.1.37
   4 H+ + Uroporphyrinogen I → 4 CO2 + Coproporphyrinogen I  (cytosol)

11. Mg-protoporphyrin IX magnesium-lyase, EC 6.6.1.1
   ATP + H2O + Protoporphyrin + magnesium ⇌ ADP + 3 H+ + Phosphate + Magnesium protoporphyrin  (cytosol)

12. S-adenosyl-L-methionine_magnesium-protoporphyrin-IX O-methyltransferase, EC 2.1.1.11
   S-Adenosyl-L-methionine + Magnesium protoporphyrin → S-Adenosyl-L-homocysteine + Magnesium protoporphyrin monomethyl ester  (cytosol)

13. magnesium-protoporphyrin-IX 13-monomethyl ester,NADPH_h2o oxidoreductase (hydroxylating)
   H2O + NADP+ + Magnesium protoporphyrin monomethyl ester → H+ + NADPH + 13(1)-Hydroxy-magnesium-protoporphyrin IX 13-monomethyl ester  (cytosol)

14. magnesium-protoporphyrin-IX 13-monomethyl ester,NADPH_oxygen oxidoreductase (hydroxylating), EC 1.14.13.81
   H+ + O2 + NADPH + 13(1)-Hydroxy-magnesium-protoporphyrin IX 13-monomethyl ester → 2 H2O + NADP+ + 13(1)-Oxo-magnesium-protoporphyrin IX 13-monomethyl ester  (cytosol)

15. magnesium-protoporphyrin-IX 13-monomethyl ester NADPH_oxygen oxidoreductase (hydroxylating), EC 1.14.13.81
   H+ + O2 + NADPH + 13(1)-Oxo-magnesium-protoporphyrin IX 13-monomethyl ester → 2 H2O + NADP+ + Divinylprotochlorophyllide  (cytosol)

16. divinyl protochlorophyllide a 8-vinyl-reductase, EC 1.3.1.75
   H+ + NADPH + Divinylprotochlorophyllide → NADP+ + Protochlorophyllide  (cytosol)

17. magnesium-protoporphyrin-IX 13-monomethyl ester,NADPH
   NADP+ + 13(1)-Oxo-magnesium-protoporphyrin IX 13-monomethyl ester → H+ + NADPH + Divinylprotochlorophyllide  (cytosol)

18. magnesium-protoporphyrin-IX 13-monomethyl ester,NADPH
   NADP+ + 13(1)-Hydroxy-magnesium-protoporphyrin IX 13-monomethyl ester → H+ + NADPH + 13(1)-Oxo-magnesium-protoporphyrin IX 13-monomethyl ester  (cytosol)

19. magnesium-protoporphyrin-IX 13-monomethyl ester,NADPH_oxygen oxidoreductase (hydroxylating), EC 1.14.13.81
   H+ + O2 + NADPH + Magnesium protoporphyrin monomethyl ester → H2O + NADP+ + 13(1)-Hydroxy-magnesium-protoporphyrin IX 13-monomethyl ester  (cytosol)